Metabolic pathways - Acidithiobacillus ferrooxidans ATCC 53993 (part 2 of 6)
KEGG pathway afe01100
Organism: Acidithiobacillus ferrooxidans ATCC 53993 (Prokaryotes > Bacteria > other Pseudomonadota > Acidithiobacillus)
The steps and any description are KEGG's general ones. This genome's genes are matched to them by orthology.

Pimeloyl-ACP biosynthesis, BioC-BioH pathway, malonyl-ACP => pimeloyl-ACP (module M00572, complete in this genome)
Step 3: 3-Ketoglutaryl-[acp] methyl ester <=> 3-Hydroxyglutaryl-[acp] methyl ester. 3-Ketoglutaryl-[acp] methyl ester + NADPH + H+ <=> 3-Hydroxyglutaryl-[acp] methyl ester + NADP+ (R10116, EC 1.1.1.100). Catalysed by 3-oxoacyl-[acyl-carrier protein] reductase: Lferr_0936, Lferr_1583.
Step 4: 3-Hydroxyglutaryl-[acp] methyl ester <=> Enoylglutaryl-[acp] methyl ester. 3-Hydroxyglutaryl-[acp] methyl ester <=> Enoylglutaryl-[acp] methyl ester + H2O (R10117, EC 4.2.1.59). Catalysed by 3-hydroxyacyl-[acyl-carrier-protein] dehydratase: Lferr_1171.
Step 5: Enoylglutaryl-[acp] methyl ester <=> Glutaryl-[acp] methyl ester. Enoylglutaryl-[acp] methyl ester + NADPH + H+ <=> Glutaryl-[acp] methyl ester + NADP+ (R10118, EC 1.3.1.10). Catalysed by enoyl-[acyl-carrier protein] reductase I: Lferr_0582.
Step 6: Glutaryl-[acp] methyl ester <=> 3-Ketopimeloyl-[acp] methyl ester. Glutaryl-[acp] methyl ester + Malonyl-[acyl-carrier protein] <=> 3-Ketopimeloyl-[acp] methyl ester + CO2 + Acyl-carrier protein (R10119, EC 2.3.1.179, 2.3.1.41). Catalysed by 3-oxoacyl-[acyl-carrier-protein] synthase I: Lferr_0939; 3-oxoacyl-[acyl-carrier-protein] synthase II: Lferr_1585.
Step 7: 3-Ketopimeloyl-[acp] methyl ester <=> 3-Hydroxypimeloyl-[acp] methyl ester. 3-Ketopimeloyl-[acp] methyl ester + NADPH + H+ <=> 3-Hydroxypimeloyl-[acp] methyl ester + NADP+ (R10120, EC 1.1.1.100). Catalysed by 3-oxoacyl-[acyl-carrier protein] reductase: Lferr_0936, Lferr_1583.
Step 8: 3-Hydroxypimeloyl-[acp] methyl ester <=> Enoylpimeloyl-[acp] methyl ester. 3-Hydroxypimeloyl-[acp] methyl ester <=> Enoylpimeloyl-[acp] methyl ester + H2O (R10121, EC 4.2.1.59). Catalysed by 3-hydroxyacyl-[acyl-carrier-protein] dehydratase: Lferr_1171.
Step 9: Enoylpimeloyl-[acp] methyl ester <=> Pimeloyl-[acyl-carrier protein] methyl ester. Enoylpimeloyl-[acp] methyl ester + NADPH + H+ <=> Pimeloyl-[acyl-carrier protein] methyl ester + NADP+ (R10122, EC 1.3.1.10). Catalysed by enoyl-[acyl-carrier protein] reductase I: Lferr_0582.
Step 10: Pimeloyl-[acyl-carrier protein] methyl ester <=> Pimeloyl-[acyl-carrier protein]. Pimeloyl-[acyl-carrier protein] methyl ester + H2O <=> Pimeloyl-[acyl-carrier protein] + Methanol (R09725, EC 3.1.1.85). Catalysed by pimeloyl-[acyl-carrier protein] methyl ester esterase: Lferr_0420.

Ubiquinone biosynthesis, prokaryotes, chorismate (+ polyprenyl-PP) => ubiquinol (module M00117, complete in this genome)
Step 1: Chorismate <=> 4-Hydroxybenzoate. 4-Hydroxybenzoate + Pyruvate <=> Chorismate (R01302, EC 4.1.3.40). Catalysed by chorismate lyase: Lferr_0745; chorismate lyase / 3-hydroxybenzoate synthase: Lferr_0932.
Step 2: 4-Hydroxybenzoate + all-trans-Polyprenyl diphosphate <=> 4-Hydroxy-3-polyprenylbenzoate. all-trans-Polyprenyl diphosphate + 4-Hydroxybenzoate <=> 4-Hydroxy-3-polyprenylbenzoate + Diphosphate (R05000, EC 2.5.1.39). Catalysed by 4-hydroxybenzoate polyprenyltransferase: Lferr_0744.
Step 3: 4-Hydroxy-3-polyprenylbenzoate <=> 2-Polyprenylphenol. 2-Polyprenylphenol + CO2 <=> 4-Hydroxy-3-polyprenylbenzoate (R04985, EC 4.1.1.98). Catalysed by 4-hydroxy-3-polyprenylbenzoate decarboxylase: Lferr_2013; flavin prenyltransferase: Lferr_0796.
Step 4: 2-Polyprenylphenol <=> 2-Polyprenyl-6-hydroxyphenol. 2-Polyprenylphenol + NADPH + H+ + Oxygen <=> 2-Polyprenyl-6-hydroxyphenol + NADP+ + H2O (R08768, EC 1.14.13.240). Catalysed by 2-polyprenylphenol 6-hydroxylase: Lferr_2019.
Step 5: 2-Polyprenyl-6-hydroxyphenol <=> 2-Polyprenyl-6-methoxyphenol. 2-Polyprenyl-6-hydroxyphenol + S-Adenosyl-L-methionine <=> 2-Polyprenyl-6-methoxyphenol + S-Adenosyl-L-homocysteine (R08769, EC 2.1.1.222). Catalysed by 2-polyprenyl-6-hydroxyphenyl methylase / 3-demethylubiquinone-9 3-methyltransferase: Lferr_1501.
Step 6: 2-Polyprenyl-6-methoxyphenol <=> 2-Methoxy-6-all-trans-polyprenyl-1,4-benzoquinol. 2-Polyprenyl-6-methoxyphenol + Oxygen <=> 2-Methoxy-6-all-trans-polyprenyl-1,4-benzoquinol + H2O (R12658, EC 1.14.13.-). Catalysed by 2-octaprenyl-6-methoxyphenol hydroxylase: Lferr_2018.
Step 7: 2-Methoxy-6-all-trans-polyprenyl-1,4-benzoquinol <=> 5-Methoxy-2-methyl-3-(all-trans-polyprenyl)benzene-1,4-diol. S-Adenosyl-L-methionine + 2-Methoxy-6-all-trans-polyprenyl-1,4-benzoquinol <=> S-Adenosyl-L-homocysteine + 5-Methoxy-2-methyl-3-(all-trans-polyprenyl)benzene-1,4-diol (R09737, EC 2.1.1.201). Catalysed by demethylmenaquinone methyltransferase / 2-methoxy-6-polyprenyl-1,4-benzoquinol methylase: Lferr_0466.
Step 8: 5-Methoxy-2-methyl-3-(all-trans-polyprenyl)benzene-1,4-diol <=> 3-Demethylubiquinol. 5-Methoxy-2-methyl-3-(all-trans-polyprenyl)benzene-1,4-diol + Reduced acceptor + Oxygen <=> 3-Demethylubiquinol + Acceptor + H2O (R12067, EC 1.14.99.60). Catalysed by 3-demethoxyubiquinol 3-hydroxylase: Lferr_2840.
Step 9: 3-Demethylubiquinol <=> Ubiquinol. S-Adenosyl-L-methionine + 3-Demethylubiquinol <=> S-Adenosyl-L-homocysteine + Ubiquinol (R12657, EC 2.1.1.64). Catalysed by 2-polyprenyl-6-hydroxyphenyl methylase / 3-demethylubiquinone-9 3-methyltransferase: Lferr_1501.

Deoxyribonucleotide biosynthesis, ADP/GDP/CDP/UDP => dATP/dGTP/dCTP/dUTP (module M00053, complete in this genome)
Step 1: ADP <=> dADP. dADP + Thioredoxin disulfide + H2O <=> Thioredoxin + ADP (R02017, EC 1.17.4.1). Catalysed by ribonucleoside-diphosphate reductase alpha chain: Lferr_2264; ribonucleoside-diphosphate reductase beta chain: Lferr_2265.
Step 2: dADP <=> dATP. ATP + dADP <=> ADP + dATP (R01137, EC 2.7.4.6). Catalysed by nucleoside-diphosphate kinase: Lferr_1601.
Step 3: New starting compound: GDP <=> dGDP. dGDP + Thioredoxin disulfide + H2O <=> GDP + Thioredoxin (R02019, EC 1.17.4.1). Catalysed by ribonucleoside-diphosphate reductase alpha chain: Lferr_2264; ribonucleoside-diphosphate reductase beta chain: Lferr_2265.
Step 4: dGDP <=> dGTP. ATP + dGDP <=> ADP + dGTP (R01857, EC 2.7.4.6). Catalysed by nucleoside-diphosphate kinase: Lferr_1601.
Step 5: New starting compound: CDP <=> dCDP. dCDP + Thioredoxin disulfide + H2O <=> Thioredoxin + CDP (R02024, EC 1.17.4.1). Catalysed by ribonucleoside-diphosphate reductase alpha chain: Lferr_2264; ribonucleoside-diphosphate reductase beta chain: Lferr_2265.
Step 6: dCDP <=> dCTP. ATP + dCDP <=> ADP + dCTP (R02326, EC 2.7.4.6). Catalysed by nucleoside-diphosphate kinase: Lferr_1601.
Step 7: New starting compound: UDP <=> dUDP. dUDP + Thioredoxin disulfide + H2O <=> Thioredoxin + UDP (R02018, EC 1.17.4.1). Catalysed by ribonucleoside-diphosphate reductase alpha chain: Lferr_2264; ribonucleoside-diphosphate reductase beta chain: Lferr_2265.
Step 8: dUDP <=> dUTP. ATP + dUDP <=> ADP + dUTP (R02331, EC 2.7.4.6). Catalysed by nucleoside-diphosphate kinase: Lferr_1601.

Ubiquinone biosynthesis, O2-independent, prokaryotes, chorismate (+ polyprenyl-PP) => ubiquinol (module M00989, complete in this genome)
Step 1: Chorismate <=> 4-Hydroxybenzoate. Reaction R01302 (Lferr_0745, Lferr_0932), as in step 1 of module M00117.
Step 2: 4-Hydroxybenzoate + all-trans-Polyprenyl diphosphate <=> 4-Hydroxy-3-polyprenylbenzoate. Reaction R05000 (Lferr_0744), as in step 2 of module M00117.
Step 3: 4-Hydroxy-3-polyprenylbenzoate <=> 2-Polyprenylphenol. Reaction R04985 (Lferr_2013, Lferr_0796), as in step 3 of module M00117.
Step 4: 2-Polyprenylphenol <=> 2-Polyprenyl-6-hydroxyphenol. 2-Polyprenylphenol + Prephenate + Acceptor <=> 2-Polyprenyl-6-hydroxyphenol + Phenylpyruvate + CO2 + Reduced acceptor (R13439, EC 1.97.1.15). Catalysed by 2-(all-trans-polyprenyl)phenol 6-hydroxylase (prephenate) UbiU: Lferr_2345; 2-(all-trans-polyprenyl)phenol 6-hydroxylase (prephenate) UbiV: Lferr_2344.
Step 5: 2-Polyprenyl-6-hydroxyphenol <=> 2-Polyprenyl-6-methoxyphenol. Reaction R08769 (Lferr_1501), as in step 5 of module M00117.
Step 6: 2-Polyprenyl-6-methoxyphenol <=> 2-Methoxy-6-all-trans-polyprenyl-1,4-benzoquinol. 2-Polyprenyl-6-methoxyphenol + Prephenate + Acceptor <=> 2-Methoxy-6-all-trans-polyprenyl-1,4-benzoquinol + Phenylpyruvate + CO2 + Reduced acceptor (R13440, EC 1.97.1.15). Catalysed by 2-(all-trans-polyprenyl)phenol 6-hydroxylase (prephenate) UbiU: Lferr_2345; 2-(all-trans-polyprenyl)phenol 6-hydroxylase (prephenate) UbiV: Lferr_2344.
Step 7: 2-Methoxy-6-all-trans-polyprenyl-1,4-benzoquinol <=> 5-Methoxy-2-methyl-3-(all-trans-polyprenyl)benzene-1,4-diol. Reaction R09737 (Lferr_0466), as in step 7 of module M00117.
Step 8: 5-Methoxy-2-methyl-3-(all-trans-polyprenyl)benzene-1,4-diol <=> 3-Demethylubiquinol. 5-Methoxy-2-methyl-3-(all-trans-polyprenyl)benzene-1,4-diol + Prephenate + Acceptor <=> 3-Demethylubiquinol + Phenylpyruvate + CO2 + Reduced acceptor (R13441, EC 1.97.1.15). Catalysed by 2-(all-trans-polyprenyl)phenol 6-hydroxylase (prephenate) UbiU: Lferr_2345; 2-(all-trans-polyprenyl)phenol 6-hydroxylase (prephenate) UbiV: Lferr_2344.
Step 9: 3-Demethylubiquinol <=> Ubiquinol. Reaction R12657 (Lferr_1501), as in step 9 of module M00117.

Shikimate pathway, phosphoenolpyruvate + erythrose-4P => chorismate (module M00022, complete in this genome)
Step 1: Phosphoenolpyruvate + D-Erythrose 4-phosphate <=> 2-Dehydro-3-deoxy-D-arabino-heptonate 7-phosphate. Phosphoenolpyruvate + D-Erythrose 4-phosphate + H2O <=> 2-Dehydro-3-deoxy-D-arabino-heptonate 7-phosphate + Orthophosphate (R01826, EC 2.5.1.54). Catalysed by 3-deoxy-7-phosphoheptulonate synthase: Lferr_1021, Lferr_2297.
Step 2: 2-Dehydro-3-deoxy-D-arabino-heptonate 7-phosphate <=> 3-Dehydroquinate. 2-Dehydro-3-deoxy-D-arabino-heptonate 7-phosphate <=> 3-Dehydroquinate + Orthophosphate (R03083, EC 4.2.3.4). Catalysed by 3-dehydroquinate synthase: Lferr_0881.
Step 3: 3-Dehydroquinate <=> 3-Dehydroshikimate. 3-Dehydroquinate <=> 3-Dehydroshikimate + H2O (R03084, EC 4.2.1.10). Catalysed by 3-dehydroquinate dehydratase II: Lferr_0376.
Step 4: 3-Dehydroshikimate <=> Shikimate. Shikimate + NADP+ <=> 3-Dehydroshikimate + NADPH + H+ (R02413, EC 1.1.1.25). Catalysed by shikimate dehydrogenase: Lferr_0361.
Step 5: Shikimate <=> Shikimate 3-phosphate. ATP + Shikimate <=> ADP + Shikimate 3-phosphate (R02412, EC 2.7.1.71). Catalysed by shikimate kinase: Lferr_0882.
Step 6: Shikimate 3-phosphate <=> 5-O-(1-Carboxyvinyl)-3-phosphoshikimate. Phosphoenolpyruvate + Shikimate 3-phosphate <=> Orthophosphate + 5-O-(1-Carboxyvinyl)-3-phosphoshikimate (R03460, EC 2.5.1.19). Catalysed by 3-phosphoshikimate 1-carboxyvinyltransferase: Lferr_1023.
Step 7: 5-O-(1-Carboxyvinyl)-3-phosphoshikimate <=> Chorismate. 5-O-(1-Carboxyvinyl)-3-phosphoshikimate <=> Chorismate + Orthophosphate (R01714, EC 4.2.3.5). Catalysed by chorismate synthase: Lferr_1640.

Citrate cycle, first carbon oxidation, oxaloacetate => 2-oxoglutarate (module M00010, complete in this genome)
Step 1: Oxaloacetate + Acetyl-CoA <=> Citrate. Citrate + CoA <=> Acetyl-CoA + H2O + Oxaloacetate (R00351, EC 2.3.3.5). Catalysed by 2-methylcitrate synthase: Lferr_2672.
Step 2: Citrate <=> Isocitrate. Citrate <=> cis-Aconitate + H2O (R01325, EC 4.2.1.3). Catalysed by aconitate hydratase A / 2-methylisocitrate dehydratase: Lferr_0585. Then: Isocitrate <=> cis-Aconitate + H2O (R01900, EC 4.2.1.3). Catalysed by aconitate hydratase A / 2-methylisocitrate dehydratase: Lferr_0585. Alternatively: Citrate <=> Isocitrate (R01324, EC 4.2.1.3). Catalysed by aconitate hydratase A / 2-methylisocitrate dehydratase: Lferr_0585.
Step 3: Isocitrate <=> 2-Oxoglutarate. Isocitrate + NADP+ <=> Oxalosuccinate + NADPH + H+ (R01899, EC 1.1.1.42). Catalysed by isocitrate dehydrogenase: Lferr_0586. Then: Oxalosuccinate <=> 2-Oxoglutarate + CO2 (R00268, EC 1.1.1.42). Catalysed by isocitrate dehydrogenase: Lferr_0586. Alternatively: Isocitrate + NADP+ <=> 2-Oxoglutarate + CO2 + NADPH + H+ (R00267, EC 1.1.1.42). Catalysed by isocitrate dehydrogenase: Lferr_0586.

UDP-MurNAc biosynthesis, Fru-6P => UDP-MurNAc (module M00995, complete in this genome)
Step 1: D-Fructose 6-phosphate <=> D-Glucosamine 6-phosphate. L-Glutamine + D-Fructose 6-phosphate <=> L-Glutamate + D-Glucosamine 6-phosphate (R00768, EC 2.6.1.16). Catalysed by glutamine---fructose-6-phosphate transaminase (isomerizing): Lferr_2804.
Step 2: D-Glucosamine 6-phosphate <=> alpha-D-Glucosamine 1-phosphate. alpha-D-Glucosamine 1-phosphate <=> D-Glucosamine 6-phosphate (R02060, EC 5.4.2.10). Catalysed by phosphoglucosamine mutase: Lferr_2260.
Step 3: alpha-D-Glucosamine 1-phosphate <=> N-Acetyl-alpha-D-glucosamine 1-phosphate. Acetyl-CoA + alpha-D-Glucosamine 1-phosphate <=> CoA + N-Acetyl-alpha-D-glucosamine 1-phosphate (R05332, EC 2.3.1.157). Catalysed by bifunctional UDP-N-acetylglucosamine pyrophosphorylase / glucosamine-1-phosphate N-acetyltransferase: Lferr_2805.
Step 4: N-Acetyl-alpha-D-glucosamine 1-phosphate <=> UDP-N-acetyl-alpha-D-glucosamine. UTP + N-Acetyl-alpha-D-glucosamine 1-phosphate <=> Diphosphate + UDP-N-acetyl-alpha-D-glucosamine (R00416, EC 2.7.7.23). Catalysed by bifunctional UDP-N-acetylglucosamine pyrophosphorylase / glucosamine-1-phosphate N-acetyltransferase: Lferr_2805.
Step 5: UDP-N-acetyl-alpha-D-glucosamine <=> UDP-N-acetyl-3-(1-carboxyvinyl)-D-glucosamine. Phosphoenolpyruvate + UDP-N-acetyl-alpha-D-glucosamine <=> UDP-N-acetyl-3-(1-carboxyvinyl)-D-glucosamine + Orthophosphate (R00660, EC 2.5.1.7). Catalysed by UDP-N-acetylglucosamine 1-carboxyvinyltransferase: Lferr_2648.
Step 6: UDP-N-acetyl-3-(1-carboxyvinyl)-D-glucosamine <=> UDP-N-acetylmuramate. UDP-N-acetylmuramate + NAD+ <=> UDP-N-acetyl-3-(1-carboxyvinyl)-D-glucosamine + NADH + H+ (R03191, EC 1.3.1.98). Catalysed by UDP-N-acetylmuramate dehydrogenase: Lferr_0383. Alternatively: UDP-N-acetylmuramate + NADP+ <=> UDP-N-acetyl-3-(1-carboxyvinyl)-D-glucosamine + NADPH + H+ (R03192, EC 1.3.1.98). Catalysed by UDP-N-acetylmuramate dehydrogenase: Lferr_0383.

Tryptophan biosynthesis, chorismate => tryptophan (module M00023, complete in this genome)
Step 1: Chorismate <=> Anthranilate. Chorismate + Ammonia <=> Anthranilate + Pyruvate + H2O (R00985, EC 4.1.3.27). Catalysed by anthranilate synthase component I: Lferr_2846; anthranilate synthase component II: Lferr_2845. Alternatively: Chorismate + L-Glutamine <=> Anthranilate + Pyruvate + L-Glutamate (R00986, EC 4.1.3.27). Catalysed by anthranilate synthase component I: Lferr_2846; anthranilate synthase component II: Lferr_2845.
Step 2: Anthranilate <=> N-(5-Phospho-D-ribosyl)anthranilate. N-(5-Phospho-D-ribosyl)anthranilate + Diphosphate <=> Anthranilate + 5-Phospho-alpha-D-ribose 1-diphosphate (R01073, EC 2.4.2.18). Catalysed by anthranilate phosphoribosyltransferase: Lferr_2844.
Step 3: N-(5-Phospho-D-ribosyl)anthranilate <=> 1-(2-Carboxyphenylamino)-1-deoxy-D-ribulose 5-phosphate (R03509, EC 5.3.1.24). Catalysed by phosphoribosylanthranilate isomerase: Lferr_1728.
Step 4: 1-(2-Carboxyphenylamino)-1-deoxy-D-ribulose 5-phosphate <=> Indoleglycerol phosphate. 1-(2-Carboxyphenylamino)-1-deoxy-D-ribulose 5-phosphate <=> Indoleglycerol phosphate + CO2 + H2O (R03508, EC 4.1.1.48). Catalysed by indole-3-glycerol phosphate synthase: Lferr_2843.
Step 5: Indoleglycerol phosphate <=> L-Tryptophan. L-Serine + Indoleglycerol phosphate <=> L-Tryptophan + D-Glyceraldehyde 3-phosphate + H2O (R02722, EC 4.2.1.20). Catalysed by tryptophan synthase alpha chain: Lferr_1726; tryptophan synthase beta chain: Lferr_1727.

Threonine biosynthesis, aspartate => homoserine => threonine (module M00018, complete in this genome)
Step 1: L-Aspartate <=> 4-Phospho-L-aspartate. Reaction R00480 (Lferr_0571), as in step 1 of module M00016.
Step 2: 4-Phospho-L-aspartate <=> L-Aspartate 4-semialdehyde. Reaction R02291 (Lferr_1731), as in step 2 of module M00016.
Step 3: L-Aspartate 4-semialdehyde <=> L-Homoserine. L-Homoserine + NAD+ <=> L-Aspartate 4-semialdehyde + NADH + H+ (R01773, EC 1.1.1.3). Catalysed by homoserine dehydrogenase: Lferr_0633. Alternatively: L-Homoserine + NADP+ <=> L-Aspartate 4-semialdehyde + NADPH + H+ (R01775, EC 1.1.1.3). Catalysed by homoserine dehydrogenase: Lferr_0633.
Step 4: L-Homoserine <=> O-Phospho-L-homoserine. ATP + L-Homoserine <=> ADP + O-Phospho-L-homoserine (R01771, EC 2.7.1.39). Catalysed by homoserine kinase type II: Lferr_2695.
Step 5: O-Phospho-L-homoserine <=> L-Threonine. O-Phospho-L-homoserine + H2O <=> L-Threonine + Orthophosphate (R01466, EC 4.2.3.1). Catalysed by threonine synthase: Lferr_0634.

Pyrimidine deoxyribonucleotide biosynthesis, UDP => dTTP (module M00938, complete in this genome)
Step 1: UDP <=> dUDP. Reaction R02018 (Lferr_2264, Lferr_2265), as in step 7 of module M00053.
Step 2: dUDP <=> dUTP. Reaction R02331 (Lferr_1601), as in step 8 of module M00053.
Step 3: dUTP <=> dUMP. dUTP + H2O <=> dUMP + Diphosphate (R02100, EC 3.6.1.23). Catalysed by dUTP diphosphatase: Lferr_0526.
Step 4: dUMP <=> dTMP. 5,10-Methylenetetrahydrofolate + dUMP + NADPH + H+ <=> Tetrahydrofolate + dTMP + NADP+ (R06613, EC 2.1.1.148). Catalysed by thymidylate synthase (FAD): Lferr_0880.
Step 5: dTMP <=> dTDP. ATP + dTMP <=> ADP + dTDP (R02094, EC 2.7.4.9). Catalysed by dTMP kinase: Lferr_1588.
Step 6: dTDP <=> dTTP. ATP + dTDP <=> ADP + dTTP (R02093, EC 2.7.4.6). Catalysed by nucleoside-diphosphate kinase: Lferr_1601.

Ornithine biosynthesis, glutamate => ornithine (module M00028, complete in this genome)
Step 1: L-Glutamate <=> N-Acetyl-L-glutamate. Acetyl-CoA + L-Glutamate <=> CoA + N-Acetyl-L-glutamate (R00259, EC 2.3.1.1). Catalysed by glutamate N-acetyltransferase / amino-acid N-acetyltransferase: Lferr_0402; amino-acid N-acetyltransferase: Lferr_0813.
Step 2: N-Acetyl-L-glutamate <=> N-Acetyl-L-glutamate 5-phosphate. ATP + N-Acetyl-L-glutamate <=> ADP + N-Acetyl-L-glutamate 5-phosphate (R02649, EC 2.7.2.8). Catalysed by acetylglutamate kinase: Lferr_0433.
Step 3: N-Acetyl-L-glutamate 5-phosphate <=> N-Acetyl-L-glutamate 5-semialdehyde. N-Acetyl-L-glutamate 5-semialdehyde + Orthophosphate + NADP+ <=> N-Acetyl-L-glutamate 5-phosphate + NADPH + H+ (R03443, EC 1.2.1.38). Catalysed by N-acetyl-gamma-glutamyl-phosphate reductase: Lferr_2679.
Step 4: N-Acetyl-L-glutamate 5-semialdehyde <=> N-Acetylornithine. N-Acetylornithine + 2-Oxoglutarate <=> N-Acetyl-L-glutamate 5-semialdehyde + L-Glutamate (R02283, EC 2.6.1.11). Catalysed by acetylornithine/N-succinyldiaminopimelate aminotransferase: Lferr_0570.
Step 5: N-Acetylornithine <=> L-Ornithine. N-Acetylornithine + L-Glutamate <=> L-Ornithine + N-Acetyl-L-glutamate (R02282, EC 2.3.1.35). Catalysed by glutamate N-acetyltransferase / amino-acid N-acetyltransferase: Lferr_0402.

Guanine ribonucleotide biosynthesis, IMP => GDP,GTP (module M00050, complete in this genome)
Step 1: IMP <=> Xanthosine 5'-phosphate. IMP + NAD+ + H2O <=> Xanthosine 5'-phosphate + NADH + H+ (R01130, EC 1.1.1.205). Catalysed by IMP dehydrogenase: Lferr_1453.
Step 2: Xanthosine 5'-phosphate <=> GMP. ATP + Xanthosine 5'-phosphate + Ammonia <=> AMP + Diphosphate + GMP (R01230, EC 6.3.5.2). Catalysed by GMP synthase (glutamine-hydrolysing): Lferr_1454, Lferr_2158. Alternatively: ATP + Xanthosine 5'-phosphate + L-Glutamine + H2O <=> AMP + Diphosphate + GMP + L-Glutamate (R01231, EC 6.3.5.2). Catalysed by GMP synthase (glutamine-hydrolysing): Lferr_1454, Lferr_2158.
Step 3: GMP <=> GDP. ATP + GMP <=> ADP + GDP (R00332, EC 2.7.4.8). Catalysed by guanylate kinase: Lferr_0717.
Step 4: GDP <=> GTP. ATP + GDP <=> ADP + GTP (R00330, EC 2.7.4.6). Catalysed by nucleoside-diphosphate kinase: Lferr_1601.

Pyrimidine ribonucleotide biosynthesis, UMP => UDP/UTP,CDP/CTP (module M00052, complete in this genome)
Step 1: UMP <=> UDP. ATP + UMP <=> ADP + UDP (R00158, EC 2.7.4.22). Catalysed by uridylate kinase: Lferr_1162.
Step 2: UDP <=> UTP. ATP + UDP <=> ADP + UTP (R00156, EC 2.7.4.6). Catalysed by nucleoside-diphosphate kinase: Lferr_1601.
Step 3: UTP <=> CTP. ATP + UTP + Ammonia <=> ADP + Orthophosphate + CTP (R00571, EC 6.3.4.2). Catalysed by CTP synthase: Lferr_0973. Alternatively: ATP + UTP + L-Glutamine + H2O <=> ADP + Orthophosphate + CTP + L-Glutamate (R00573, EC 6.3.4.2). Catalysed by CTP synthase: Lferr_0973.
Step 4: CTP <=> CDP. ATP + CDP <=> ADP + CTP (R00570, EC 2.7.4.6). Catalysed by nucleoside-diphosphate kinase: Lferr_1601.

NAD biosynthesis, aspartate => quinolinate => NAD (module M00115, complete in this genome)
Step 1: L-Aspartate <=> Iminoaspartate. L-Aspartate + Oxygen <=> Iminoaspartate + Hydrogen peroxide (R00481, EC 1.4.3.16). Catalysed by L-aspartate oxidase: Lferr_1114.
Step 2: Iminoaspartate <=> Quinolinate. Quinolinate + 2 H2O + Orthophosphate <=> Iminoaspartate + Glycerone phosphate (R04292, EC 2.5.1.72). Catalysed by quinolinate synthase: Lferr_0058.
Step 3: Quinolinate <=> Nicotinate D-ribonucleotide. Nicotinate D-ribonucleotide + Diphosphate + CO2 <=> Quinolinate + 5-Phospho-alpha-D-ribose 1-diphosphate (R03348, EC 2.4.2.19). Catalysed by nicotinate-nucleotide pyrophosphorylase (carboxylating): Lferr_1862.
Step 4: Nicotinate D-ribonucleotide <=> Deamino-NAD+. ATP + Nicotinate D-ribonucleotide <=> Diphosphate + Deamino-NAD+ (R03005, EC 2.7.7.18). Catalysed by nicotinate-nucleotide adenylyltransferase: Lferr_2561.
Step 5: Deamino-NAD+ <=> NAD+. ATP + Deamino-NAD+ + L-Glutamine + H2O <=> AMP + Diphosphate + NAD+ + L-Glutamate (R00257, EC 6.3.5.1). Catalysed by NAD+ synthase (glutamine-hydrolysing): Lferr_0590.

Coenzyme A biosynthesis, pantothenate => CoA (module M00120, complete in this genome)
Step 1: Pantothenate <=> D-4'-Phosphopantothenate. ATP + Pantothenate <=> ADP + D-4'-Phosphopantothenate (R03018, EC 2.7.1.33). Catalysed by type III pantothenate kinase: Lferr_0613.
Step 2: D-4'-Phosphopantothenate <=> (R)-4'-Phosphopantothenoyl-L-cysteine. CTP + D-4'-Phosphopantothenate + L-Cysteine <=> CMP + Diphosphate + (R)-4'-Phosphopantothenoyl-L-cysteine (R04231, EC 6.3.2.5). Catalysed by phosphopantothenoylcysteine decarboxylase / phosphopantothenate---cysteine ligase: Lferr_0527.
Step 3: (R)-4'-Phosphopantothenoyl-L-cysteine <=> Pantetheine 4'-phosphate. (R)-4'-Phosphopantothenoyl-L-cysteine <=> Pantetheine 4'-phosphate + CO2 (R03269, EC 4.1.1.36). Catalysed by phosphopantothenoylcysteine decarboxylase / phosphopantothenate---cysteine ligase: Lferr_0527.
Step 4: Pantetheine 4'-phosphate <=> Dephospho-CoA. ATP + Pantetheine 4'-phosphate <=> Diphosphate + Dephospho-CoA (R03035, EC 2.7.7.3). Catalysed by pantetheine-phosphate adenylyltransferase: Lferr_2375.
Step 5: Dephospho-CoA <=> CoA. ATP + Dephospho-CoA <=> ADP + CoA (R00130, EC 2.7.1.24). Catalysed by dephospho-CoA kinase: Lferr_0366.

Biotin biosynthesis, pimeloyl-ACP/CoA => biotin (module M00123, complete in this genome)
Step 1: Pimeloyl-[acyl-carrier protein] <=> 8-Amino-7-oxononanoate. Pimeloyl-[acyl-carrier protein] + L-Alanine <=> 8-Amino-7-oxononanoate + Acyl-carrier protein + CO2 (R10124, EC 2.3.1.47). Catalysed by 8-amino-7-oxononanoate synthase: Lferr_0419.
Step 2: New starting compound: Pimeloyl-CoA <=> 8-Amino-7-oxononanoate. Pimeloyl-CoA + L-Alanine <=> 8-Amino-7-oxononanoate + CoA + CO2 (R03210, EC 2.3.1.47). Catalysed by 8-amino-7-oxononanoate synthase: Lferr_0419.
Step 3: 8-Amino-7-oxononanoate <=> 7,8-Diaminononanoate. S-Adenosyl-L-methionine + 8-Amino-7-oxononanoate <=> S-Adenosyl-4-methylthio-2-oxobutanoate + 7,8-Diaminononanoate (R03231, EC 2.6.1.62). Catalysed by adenosylmethionine---8-amino-7-oxononanoate aminotransferase: Lferr_1596.
Step 4: 7,8-Diaminononanoate <=> Dethiobiotin. ATP + 7,8-Diaminononanoate + CO2 <=> ADP + Orthophosphate + Dethiobiotin (R03182, EC 6.3.3.3). Catalysed by dethiobiotin synthetase: Lferr_0422, Lferr_1373.
Step 5: Dethiobiotin <=> Biotin. Dethiobiotin + Sulfur donor + 2 S-Adenosyl-L-methionine + 2 e- + 2 H+ <=> Biotin + 2 L-Methionine + 2 5'-Deoxyadenosine (R01078, EC 2.8.1.6). Catalysed by biotin synthase: Lferr_0436.

Molybdenum cofactor biosynthesis, GTP => molybdenum cofactor (module M00880, complete in this genome)
Step 1: GTP <=> (8S)-3',8-Cyclo-7,8-dihydroguanosine 5'-triphosphate. GTP + S-Adenosyl-L-methionine + Reduced acceptor <=> (8S)-3',8-Cyclo-7,8-dihydroguanosine 5'-triphosphate + 5'-Deoxyadenosine + L-Methionine + Acceptor (R09394, EC 4.1.99.22). Catalysed by GTP 3',8-cyclase: Lferr_2189.
Step 2: (8S)-3',8-Cyclo-7,8-dihydroguanosine 5'-triphosphate <=> Precursor Z. (8S)-3',8-Cyclo-7,8-dihydroguanosine 5'-triphosphate + H2O <=> Precursor Z + Diphosphate (R11372, EC 4.6.1.17). Catalysed by cyclic pyranopterin monophosphate synthase: Lferr_2191.
Step 3: Precursor Z <=> Molybdopterin. Precursor Z + 2 Thiocarboxy-[sulfur-carrier protein] <=> Molybdopterin + 2 Sulfur-carrier protein (R09395, EC 2.8.1.12). Catalysed by molybdopterin synthase catalytic subunit: Lferr_1090.
Step 4: Molybdopterin <=> Adenylated molybdopterin. ATP + Molybdopterin <=> Diphosphate + Adenylated molybdopterin (R09726, EC 2.7.7.75). Catalysed by molybdopterin adenylyltransferase: Lferr_2821.
Step 5: Adenylated molybdopterin <=> Molybdoenzyme molybdenum cofactor. Adenylated molybdopterin + Molybdate <=> Molybdoenzyme molybdenum cofactor + AMP + H2O (R09735, EC 2.10.1.1). Catalysed by molybdopterin molybdotransferase: Lferr_1735.

Adenine ribonucleotide biosynthesis, IMP => ADP,ATP (module M00049, complete in this genome)
Step 1: IMP <=> N6-(1,2-Dicarboxyethyl)-AMP. GTP + IMP + L-Aspartate <=> GDP + Orthophosphate + N6-(1,2-Dicarboxyethyl)-AMP (R01135, EC 6.3.4.4). Catalysed by adenylosuccinate synthase: Lferr_1564.
Step 2: N6-(1,2-Dicarboxyethyl)-AMP <=> AMP. N6-(1,2-Dicarboxyethyl)-AMP <=> Fumarate + AMP (R01083, EC 4.3.2.2). Catalysed by adenylosuccinate lyase: Lferr_1990.
Step 3: AMP <=> ADP. ATP + AMP <=> 2 ADP (R00127, EC 2.7.4.3). Catalysed by adenylate kinase: Lferr_0518.
Step 4: ADP <=> ATP. ATP + NDP <=> ADP + Nucleoside triphosphate (R00331, EC 2.7.4.6). Catalysed by nucleoside-diphosphate kinase: Lferr_1601.

CMP-KDO biosynthesis, ribulose-5P => CMP-KDO (module M00063, complete in this genome)
Step 1: D-Ribulose 5-phosphate <=> D-Arabinose 5-phosphate. D-Arabinose 5-phosphate <=> D-Ribulose 5-phosphate (R01530, EC 5.3.1.13). Catalysed by arabinose-5-phosphate isomerase: Lferr_2638.
Step 2: D-Arabinose 5-phosphate <=> 3-Deoxy-D-manno-octulosonate 8-phosphate. 3-Deoxy-D-manno-octulosonate 8-phosphate + Orthophosphate <=> Phosphoenolpyruvate + D-Arabinose 5-phosphate + H2O (R03254, EC 2.5.1.55). Catalysed by 2-dehydro-3-deoxyphosphooctonate aldolase (KDO 8-P synthase): Lferr_0974.
Step 3: 3-Deoxy-D-manno-octulosonate 8-phosphate <=> 3-Deoxy-D-manno-octulosonate. 3-Deoxy-D-manno-octulosonate 8-phosphate + H2O <=> 3-Deoxy-D-manno-octulosonate + Orthophosphate (R03350, EC 3.1.3.45). Catalysed by 3-deoxy-D-manno-octulosonate 8-phosphate phosphatase (KDO 8-P phosphatase): Lferr_2637.
Step 4: 3-Deoxy-D-manno-octulosonate <=> CMP-3-deoxy-D-manno-octulosonate. CTP + 3-Deoxy-D-manno-octulosonate <=> Diphosphate + CMP-3-deoxy-D-manno-octulosonate (R03351, EC 2.7.7.38). Catalysed by 3-deoxy-manno-octulosonate cytidylyltransferase (CMP-KDO synthetase): Lferr_0651.

Assimilatory sulfate reduction, sulfate => H2S (module M00176, complete in this genome)
Step 1: Sulfate <=> Adenylyl sulfate. ATP + Sulfate <=> Diphosphate + Adenylyl sulfate (R00529, EC 2.7.7.4). Catalysed by bifunctional enzyme CysN/CysC: Lferr_2586; sulfate adenylyltransferase subunit 1: Lferr_2724; sulfate adenylyltransferase subunit 2: Lferr_2585, Lferr_2723; sulfate adenylyltransferase: Lferr_0696.
Step 2: Adenylyl sulfate <=> 3'-Phosphoadenylyl sulfate. ATP + Adenylyl sulfate <=> ADP + 3'-Phosphoadenylyl sulfate (R00509, EC 2.7.1.25). Catalysed by bifunctional enzyme CysN/CysC: Lferr_2586.
Step 3: 3'-Phosphoadenylyl sulfate <=> Sulfite. Thioredoxin + 3'-Phosphoadenylyl sulfate <=> Thioredoxin disulfide + Sulfite + Adenosine 3',5'-bisphosphate (R02021, EC 1.8.4.8). Catalysed by phosphoadenosine phosphosulfate reductase: Lferr_2722.
Step 4: Sulfite <=> Hydrogen sulfide. Hydrogen sulfide + 3 NADP+ + 3 H2O <=> Sulfite + 3 NADPH + 3 H+ (R00858, EC 1.8.1.2). Catalysed by sulfite reductase (NADPH) flavoprotein alpha-component: Lferr_2720; sulfite reductase (NADPH) hemoprotein beta-component: Lferr_2721.

Glycine cleavage system (module M00621, complete in this genome)
Step 1: Glycine + Lipoylprotein <=> [Protein]-S8-aminomethyldihydrolipoyllysine + CO2 (R03425, EC 1.4.4.2). Catalysed by glycine cleavage system P protein (glycine dehydrogenase) subunit 1: Lferr_1095; glycine cleavage system P protein (glycine dehydrogenase) subunit 2: Lferr_1096.
Step 2: [Protein]-S8-aminomethyldihydrolipoyllysine + Tetrahydrofolate <=> Dihydrolipoylprotein + 5,10-Methylenetetrahydrofolate + Ammonia (R04125, EC 2.1.2.10). Catalysed by glycine cleavage system T protein (aminomethyltransferase): Lferr_1093.
Step 3: Dihydrolipoylprotein <=> Lipoylprotein. Dihydrolipoylprotein + NAD+ <=> Lipoylprotein + NADH + H+ (R03815, EC 1.8.1.4). Catalysed by dihydrolipoyl dehydrogenase: Lferr_1074, Lferr_1567, Lferr_2674.
Step 4: From the substrate of step 2: Glycine + Tetrahydrofolate <=> Ammonia + 5,10-Methylenetetrahydrofolate. Glycine + Tetrahydrofolate + NAD+ <=> 5,10-Methylenetetrahydrofolate + Ammonia + CO2 + NADH + H+ (R01221, EC 1.4.1.27). Catalysed by glycine cleavage system P protein (glycine dehydrogenase) subunit 1: Lferr_1095; glycine cleavage system P protein (glycine dehydrogenase) subunit 2: Lferr_1096; dihydrolipoyl dehydrogenase: Lferr_1074, Lferr_1567, Lferr_2674; glycine cleavage system T protein (aminomethyltransferase): Lferr_1093; glycine cleavage system H protein: Lferr_1094, Lferr_2175, Lferr_2177, Lferr_2490.

Leucine biosynthesis, 2-oxoisovalerate => 2-oxoisocaproate (module M00432, complete in this genome)
Step 1: 3-Methyl-2-oxobutanoic acid + Acetyl-CoA <=> alpha-Isopropylmalate. alpha-Isopropylmalate + CoA <=> Acetyl-CoA + 3-Methyl-2-oxobutanoic acid + H2O (R01213, EC 2.3.3.13). Catalysed by 2-isopropylmalate synthase: Lferr_1658, Lferr_2225.
Step 2: alpha-Isopropylmalate => (2R,3S)-3-Isopropylmalate. alpha-Isopropylmalate <=> 2-Isopropylmaleate + H2O (R03968, EC 4.2.1.33). Catalysed by 3-isopropylmalate/(R)-2-methylmalate dehydratase large subunit: Lferr_0775; 3-isopropylmalate/(R)-2-methylmalate dehydratase small subunit: Lferr_0776. Then: (2R,3S)-3-Isopropylmalate <=> 2-Isopropylmaleate + H2O (R04001, EC 4.2.1.33). Catalysed by 3-isopropylmalate/(R)-2-methylmalate dehydratase large subunit: Lferr_0775; 3-isopropylmalate/(R)-2-methylmalate dehydratase small subunit: Lferr_0776.
